One subsystem of Path2Models BMID000000140956, a genome-scale metabolic model of Pseudomonas mendocina (strain NK-01): 23 reactions and 57 genes.
The model assigns no subsystems; reactions are grouped by the KEGG pathway of their KEGG reaction, so a group may be only a fragment of its pathway. Arrows are two-way because the pipeline did not curate directions.

reaction | equation | compartment | EC | gene rule | PMID
Acetyl-CoA:acetyl-CoA C-acetyltransferase | CoA + acetoacetyl-CoA(4-) ⇌ 2 acetyl-CoA(4-) | intracellular | 2.3.1.16, 2.3.1.9 | MDS_0849 or MDS_1190 or MDS_2115 or MDS_2683 or MDS_3526 or MDS_3963 or MDS_4125 | -
3-Oxopropanoate:NAD+ oxidoreductase (decarboxylating, CoA-acetylating) | CoA + 3-oxopropanoate + NAD(+) ⇌ NADH(2-) + CO(2) + acetyl-CoA(4-) | intracellular | 1.2.1.-, 1.2.1.18, 1.2.1.27 | MDS_1433 or MDS_4000 or MetaCyc_GIWS_1446_MONOMER or MetaCyc_GIWS_4060_MONOMER | -
3-Oxopropanoate:NADP+ oxidoreductase (decarboxylating, CoA-acetylating) | CO(2) + acetyl-CoA(4-) + NADPH ⇌ CoA + 3-oxopropanoate + NADP(+) | intracellular | 1.2.1.-, 1.2.1.18 | MDS_1433 or MDS_4000 | -
L-Alanine:3-oxopropanoate aminotransferase | 3-oxopropanoate + L-alanine zwitterion ⇌ beta-alanine zwitterion + pyruvate | intracellular | 2.6.1.18 | MDS_4001 or MetaCyc_GIWS_4061_MONOMER | -
beta-alanine:2-oxoglutarate aminotransferase | 3-oxopropanoate + L-glutamate ⇌ beta-alanine zwitterion + 2-oxoglutarate | intracellular | 2.6.1.19, 2.6.1.55 | MDS_4001 or MetaCyc_GIWS_287_MONOMER | -
(2S,3R)-3-hydroxybutane-1,2,3-tricarboxylate pyruvate-lyase (succinate-forming) | pyruvate + succinate(2-) ⇌ (2S,3R)-3-hydroxybutane-1,2,3-tricarboxylate | intracellular | 4.1.3.30 | MDS_2640 or MetaCyc_GIWS_2673_MONOMER | -
(2S,3R)-3-Hydroxybutane-1,2,3-tricarboxylate hydro-lyase | (2S,3R)-3-hydroxybutane-1,2,3-tricarboxylate ⇌ (Z)-but-2-ene-1,2,3-tricarboxylate + H2O | intracellular | 4.2.1.99 | MDS_2127 or MetaCyc_GIWS_2152_MONOMER | -
3-oxopropanoate:NADP+ oxidoreductase (CoA-malonylating) | H(+) + malonyl-CoA(5-) + NADPH ⇌ CoA + 3-oxopropanoate + NADP(+) | intracellular | 1.2.1.-, 1.2.1.18, 1.2.1.75 | MDS_1433 or MDS_4000 | -
Acetyl-CoA:propanoate CoA-transferase | acetate + propionyl-CoA(4-) ⇌ acetyl-CoA(4-) + propionate | intracellular | 2.8.3.1 | MDS_4380 | -
Acetyl-CoA:carbon-dioxide ligase (ADP-forming) | H(+) + malonyl-CoA(5-) + ADP + phosphate ⇌ acetyl-CoA(4-) + ATP + bicarbonate | intracellular | 6.4.1.2 | MDS_0800 or MDS_0801 or MDS_2003 or MDS_3314 | -
ATP:propanoate adenylyltransferase | H(+) + ATP + propionate ⇌ diphosphate(3-) + propanoyl-AMP(1-) | intracellular | 2.8.3.1, 6.2.1.1, 6.2.1.17 | MDS_2685 or MDS_3395 or MDS_3901 | -
Propionyladenylate:CoA propionyltransferase | H(+) + AMP + propionyl-CoA(4-) ⇌ CoA + propanoyl-AMP(1-) | intracellular | 6.2.1.1, 6.2.1.17 | MDS_2685 or MDS_3395 or MDS_3901 | -
ATP:propanoate phosphotransferase | ATP + propionate ⇌ propanoyl phosphate + ADP | intracellular | 2.7.2.1, 2.7.2.15 | MDS_3946 | -
propanoyl-CoA:phosphate propanoyltransferase | CoA + propanoyl phosphate ⇌ propionyl-CoA(4-) + phosphate | intracellular | 2.3.1.8, 2.3.1.n10 | MDS_3947 | -
(S)-Methylmalonate semialdehyde:NAD+ oxidoreductase (CoA-propanoylating) | CoA + NAD(+) + (S)-methylmalonate semialdehyde ⇌ NADH(2-) + CO(2) + propionyl-CoA(4-) | intracellular | 1.2.1.27 | MDS_1433 or MDS_4000 | -
3-Oxopropanoate:NAD+ oxidoreductase (decarboxylating, CoA-acetylating) | H(+) + NADH(2-) + (R)-methylmalonyl-CoA(5-) ⇌ CoA + NAD(+) + (S)-methylmalonate semialdehyde | intracellular | 1.2.1.18 | MDS_1433 or MDS_4000 | -
Propane-1,3-diol:NAD+ 1-oxidoreductase | H(+) + NADH(2-) + propanal ⇌ propan-1-ol + NAD(+) | intracellular | 1.1.1.1, 1.1.1.202 | MetaCyc_GIWS_77_MONOMER or MetaCyc_GIWS_117_MONOMER or MetaCyc_GIWS_245_MONOMER or MetaCyc_GIWS_373_MONOMER or MetaCyc_GIWS_441_MONOMER or MetaCyc_GIWS_1363_MONOMER or MetaCyc_GIWS_1964_MONOMER or MetaCyc_GIWS_2261_MONOMER or MetaCyc_GIWS_2464_MONOMER or MetaCyc_GIWS_2481_MONOMER or MetaCyc_GIWS_2562_MONOMER or MetaCyc_GIWS_2563_MONOMER or MetaCyc_GIWS_3356_MONOMER or MetaCyc_GIWS_3538_MONOMER or MetaCyc_GIWS_3549_MONOMER or MetaCyc_GIWS_4089_MONOMER or MetaCyc_GIWS_4123_MONOMER or MetaCyc_GIWS_4405_MONOMER or MetaCyc_GIWS_4515_MONOMER | -
propanoyl-CoA:oxaloacetate C-propanoyltransferase (thioester-hydrolysing, 1-carboxyethyl-forming) | H2O + oxaloacetate + propionyl-CoA(4-) ⇌ H(+) + (2R,3S)-2-methylcitrate + CoA | intracellular | 2.3.3.5, 4.1.3.31 | MDS_2639 | -
lactoyl-CoA:propanoate CoA-transferase | (S)-lactate + propionyl-CoA(4-) ⇌ lactoyl-CoA(4-) + propionate | intracellular | 2.8.3.1 | MDS_4380 | -
3-Hydroxypropionyl-CoA hydro-lyase | H2O + acryloyl-CoA(4-) ⇌ 3-hydroxypropanoyl-CoA(4-) | intracellular | 4.2.1.116, 4.2.1.17 | MDS_1633 or MDS_2116 or MDS_2222 or MDS_2614 or MDS_2861 | -
glycerone-phosphate phosphate-lyase (methylglyoxal-forming) | methylglyoxal + phosphate ⇌ glycerone phosphate | intracellular | 4.2.3.3 | MDS_1340 or MetaCyc_GIWS_1350_MONOMER | -
Succinate:CoA ligase (ADP-forming) | ADP + phosphate + succinyl-CoA(5-) ⇌ CoA + succinate(2-) + ATP | intracellular | 6.2.1.4, 6.2.1.5 | MDS_2263 or MDS_2264 | -
Succinate:CoA ligase (GDP-forming) | H(+) + CoA + succinate(2-) + GTP ⇌ GDP(2-) + phosphate + succinyl-CoA(5-) | intracellular | 6.2.1.4 | MDS_2263 or MDS_2264 | -

Subsystem: Propanoate metabolism